# Metabolic pathways - Geminocystis sp. NIES-3708 (part 2 of 6)
KEGG pathway gee01100
Organism: Geminocystis sp. NIES-3708 (Prokaryotes > Bacteria > Cyanobacteriota > Geminocystis)
Genes are placed on KEGG's reference pathway by orthology. The organism may not use every step.

## Deoxyribonucleotide biosynthesis, ADP/GDP/CDP/UDP => dATP/dGTP/dCTP/dUTP (module M00053, complete in this genome)
2. dADP <=> dATP. ATP + dADP <=> ADP + dATP (R01137, EC 2.7.4.6). Catalysed by nucleoside-diphosphate kinase: GM3708_3291.
3. New starting compound: GDP <=> dGDP. dGDP + Thioredoxin disulfide + H2O <=> GDP + Thioredoxin (R02019, EC 1.17.4.1). Catalysed by ribonucleoside-diphosphate reductase alpha chain: GM3708_312; ribonucleoside-diphosphate reductase beta chain: GM3708_487.
4. dGDP <=> dGTP. ATP + dGDP <=> ADP + dGTP (R01857, EC 2.7.4.6). Catalysed by nucleoside-diphosphate kinase: GM3708_3291.
5. New starting compound: CDP <=> dCDP. dCDP + Thioredoxin disulfide + H2O <=> Thioredoxin + CDP (R02024, EC 1.17.4.1). Catalysed by ribonucleoside-diphosphate reductase alpha chain: GM3708_312; ribonucleoside-diphosphate reductase beta chain: GM3708_487.
6. dCDP <=> dCTP. ATP + dCDP <=> ADP + dCTP (R02326, EC 2.7.4.6). Catalysed by nucleoside-diphosphate kinase: GM3708_3291.
7. New starting compound: UDP <=> dUDP. dUDP + Thioredoxin disulfide + H2O <=> Thioredoxin + UDP (R02018, EC 1.17.4.1). Catalysed by ribonucleoside-diphosphate reductase alpha chain: GM3708_312; ribonucleoside-diphosphate reductase beta chain: GM3708_487.
8. dUDP <=> dUTP. ATP + dUDP <=> ADP + dUTP (R02331, EC 2.7.4.6). Catalysed by nucleoside-diphosphate kinase: GM3708_3291.

## PreQ1 biosynthesis, GTP => 7-Aminomethyl-7-deazaguanine (module M00988, complete in this genome)
1. GTP <=> Formamidopyrimidine nucleoside triphosphate. GTP + H2O <=> Formamidopyrimidine nucleoside triphosphate (R00428, EC 3.5.4.16). Catalysed by GTP cyclohydrolase IA: GM3708_2957, GM3708_3189.
2. Formamidopyrimidine nucleoside triphosphate <=> 2,5-Diaminopyrimidine nucleoside triphosphate. Formamidopyrimidine nucleoside triphosphate + H2O <=> 2,5-Diaminopyrimidine nucleoside triphosphate + Formate (R05046, EC 3.5.4.16). Catalysed by GTP cyclohydrolase IA: GM3708_2957, GM3708_3189.
3. 2,5-Diaminopyrimidine nucleoside triphosphate <=> 2,5-Diamino-6-(5'-triphosphoryl-3',4'-trihydroxy-2'-oxopentyl)-amino-4-oxopyrimidine (R05048, EC 3.5.4.16). Catalysed by GTP cyclohydrolase IA: GM3708_2957, GM3708_3189.
4. 2,5-Diamino-6-(5'-triphosphoryl-3',4'-trihydroxy-2'-oxopentyl)-amino-4-oxopyrimidine <=> 7,8-Dihydroneopterin 3'-triphosphate. 7,8-Dihydroneopterin 3'-triphosphate + H2O <=> 2,5-Diamino-6-(5'-triphosphoryl-3',4'-trihydroxy-2'-oxopentyl)-amino-4-oxopyrimidine (R04639, EC 3.5.4.16). Catalysed by GTP cyclohydrolase IA: GM3708_2957, GM3708_3189.
5. 7,8-Dihydroneopterin 3'-triphosphate <=> 6-Carboxy-5,6,7,8-tetrahydropterin. 7,8-Dihydroneopterin 3'-triphosphate + H2O <=> 6-Carboxy-5,6,7,8-tetrahydropterin + Acetaldehyde + Triphosphate (R09959, EC 4.1.2.50). Catalysed by 6-pyruvoyltetrahydropterin/6-carboxytetrahydropterin synthase: GM3708_267.
6. 6-Carboxy-5,6,7,8-tetrahydropterin <=> 7-Carboxy-7-carbaguanine. 6-Carboxy-5,6,7,8-tetrahydropterin <=> 7-Carboxy-7-carbaguanine + Ammonia (R10002, EC 4.3.99.3). Catalysed by 7-carboxy-7-deazaguanine synthase: GM3708_2797.
7. 7-Carboxy-7-carbaguanine <=> 7-Cyano-7-carbaguanine. 2 ATP + Ammonia + 7-Carboxy-7-carbaguanine <=> 2 AMP + 2 Diphosphate + 7-Cyano-7-carbaguanine (R09978, EC 6.3.4.20). Catalysed by 7-cyano-7-deazaguanine synthase: GM3708_500.
8. 7-Cyano-7-carbaguanine <=> 7-Aminomethyl-7-carbaguanine. 7-Aminomethyl-7-carbaguanine + 2 NADP+ <=> 7-Cyano-7-carbaguanine + 2 NADPH + 2 H+ (R07605, EC 1.7.1.13). Catalysed by 7-cyano-7-deazaguanine reductase: GM3708_1886.

## Citrate cycle, first carbon oxidation, oxaloacetate => 2-oxoglutarate (module M00010, complete in this genome)
1. Oxaloacetate + Acetyl-CoA <=> Citrate. Citrate + CoA <=> Acetyl-CoA + H2O + Oxaloacetate (R00351, EC 2.3.3.1). Catalysed by citrate synthase: GM3708_3277.
2. Citrate <=> Isocitrate. Citrate <=> cis-Aconitate + H2O (R01325, EC 4.2.1.3). Catalysed by aconitate hydratase 2 / 2-methylisocitrate dehydratase: GM3708_119. Then: Isocitrate <=> cis-Aconitate + H2O (R01900, EC 4.2.1.3). Catalysed by aconitate hydratase 2 / 2-methylisocitrate dehydratase: GM3708_119. Alternatively: Citrate <=> Isocitrate (R01324, EC 4.2.1.3). Catalysed by aconitate hydratase 2 / 2-methylisocitrate dehydratase: GM3708_119.
3. Isocitrate <=> 2-Oxoglutarate. Isocitrate + NADP+ <=> Oxalosuccinate + NADPH + H+ (R01899, EC 1.1.1.42). Catalysed by isocitrate dehydrogenase: GM3708_2952. Then: Oxalosuccinate <=> 2-Oxoglutarate + CO2 (R00268, EC 1.1.1.42). Catalysed by isocitrate dehydrogenase: GM3708_2952. Alternatively: Isocitrate + NADP+ <=> 2-Oxoglutarate + CO2 + NADPH + H+ (R00267, EC 1.1.1.42). Catalysed by isocitrate dehydrogenase: GM3708_2952.

## UDP-MurNAc biosynthesis, Fru-6P => UDP-MurNAc (module M00995, complete in this genome)
1. D-Fructose 6-phosphate <=> D-Glucosamine 6-phosphate. L-Glutamine + D-Fructose 6-phosphate <=> L-Glutamate + D-Glucosamine 6-phosphate (R00768, EC 2.6.1.16). Catalysed by glutamine---fructose-6-phosphate transaminase (isomerizing): GM3708_1232.
2. D-Glucosamine 6-phosphate <=> alpha-D-Glucosamine 1-phosphate. alpha-D-Glucosamine 1-phosphate <=> D-Glucosamine 6-phosphate (R02060, EC 5.4.2.10). Catalysed by phosphoglucosamine mutase: GM3708_3071.
3. alpha-D-Glucosamine 1-phosphate <=> N-Acetyl-alpha-D-glucosamine 1-phosphate. Acetyl-CoA + alpha-D-Glucosamine 1-phosphate <=> CoA + N-Acetyl-alpha-D-glucosamine 1-phosphate (R05332, EC 2.3.1.157). Catalysed by bifunctional UDP-N-acetylglucosamine pyrophosphorylase / glucosamine-1-phosphate N-acetyltransferase: GM3708_1066.
4. N-Acetyl-alpha-D-glucosamine 1-phosphate <=> UDP-N-acetyl-alpha-D-glucosamine. UTP + N-Acetyl-alpha-D-glucosamine 1-phosphate <=> Diphosphate + UDP-N-acetyl-alpha-D-glucosamine (R00416, EC 2.7.7.23). Catalysed by bifunctional UDP-N-acetylglucosamine pyrophosphorylase / glucosamine-1-phosphate N-acetyltransferase: GM3708_1066.
5. UDP-N-acetyl-alpha-D-glucosamine <=> UDP-N-acetyl-3-(1-carboxyvinyl)-D-glucosamine. Phosphoenolpyruvate + UDP-N-acetyl-alpha-D-glucosamine <=> UDP-N-acetyl-3-(1-carboxyvinyl)-D-glucosamine + Orthophosphate (R00660, EC 2.5.1.7). Catalysed by UDP-N-acetylglucosamine 1-carboxyvinyltransferase: GM3708_3251.
6. UDP-N-acetyl-3-(1-carboxyvinyl)-D-glucosamine <=> UDP-N-acetylmuramate. UDP-N-acetylmuramate + NAD+ <=> UDP-N-acetyl-3-(1-carboxyvinyl)-D-glucosamine + NADH + H+ (R03191, EC 1.3.1.98). Catalysed by UDP-N-acetylmuramate dehydrogenase: GM3708_2373. Alternatively: UDP-N-acetylmuramate + NADP+ <=> UDP-N-acetyl-3-(1-carboxyvinyl)-D-glucosamine + NADPH + H+ (R03192, EC 1.3.1.98). Catalysed by UDP-N-acetylmuramate dehydrogenase: GM3708_2373.

## Tryptophan biosynthesis, chorismate => tryptophan (module M00023, complete in this genome)
1. Chorismate <=> Anthranilate. Chorismate + Ammonia <=> Anthranilate + Pyruvate + H2O (R00985, EC 4.1.3.27). Catalysed by anthranilate synthase component I: GM3708_1236; anthranilate synthase component II: GM3708_2112. Alternatively: Chorismate + L-Glutamine <=> Anthranilate + Pyruvate + L-Glutamate (R00986, EC 4.1.3.27). Catalysed by anthranilate synthase component I: GM3708_1236; anthranilate synthase component II: GM3708_2112.
2. Anthranilate <=> N-(5-Phospho-D-ribosyl)anthranilate. N-(5-Phospho-D-ribosyl)anthranilate + Diphosphate <=> Anthranilate + 5-Phospho-alpha-D-ribose 1-diphosphate (R01073, EC 2.4.2.18). Catalysed by anthranilate phosphoribosyltransferase: GM3708_856.
3. N-(5-Phospho-D-ribosyl)anthranilate <=> 1-(2-Carboxyphenylamino)-1-deoxy-D-ribulose 5-phosphate (R03509, EC 5.3.1.24). Catalysed by phosphoribosylanthranilate isomerase: GM3708_2833.
4. 1-(2-Carboxyphenylamino)-1-deoxy-D-ribulose 5-phosphate <=> Indoleglycerol phosphate. 1-(2-Carboxyphenylamino)-1-deoxy-D-ribulose 5-phosphate <=> Indoleglycerol phosphate + CO2 + H2O (R03508, EC 4.1.1.48). Catalysed by indole-3-glycerol phosphate synthase: GM3708_1347.
5. Indoleglycerol phosphate <=> L-Tryptophan. L-Serine + Indoleglycerol phosphate <=> L-Tryptophan + D-Glyceraldehyde 3-phosphate + H2O (R02722, EC 4.2.1.20). Catalysed by tryptophan synthase alpha chain: GM3708_2100; tryptophan synthase beta chain: GM3708_3036.

## Threonine biosynthesis, aspartate => homoserine => threonine (module M00018, complete in this genome)
1. L-Aspartate <=> 4-Phospho-L-aspartate. Reaction R00480 (GM3708_2799), as in step 1 of module M00527.
2. 4-Phospho-L-aspartate <=> L-Aspartate 4-semialdehyde. Reaction R02291 (GM3708_878), as in step 2 of module M00527.
3. L-Aspartate 4-semialdehyde <=> L-Homoserine. L-Homoserine + NAD+ <=> L-Aspartate 4-semialdehyde + NADH + H+ (R01773, EC 1.1.1.3). Catalysed by homoserine dehydrogenase: GM3708_2761. Alternatively: L-Homoserine + NADP+ <=> L-Aspartate 4-semialdehyde + NADPH + H+ (R01775, EC 1.1.1.3). Catalysed by homoserine dehydrogenase: GM3708_2761.
4. L-Homoserine <=> O-Phospho-L-homoserine. ATP + L-Homoserine <=> ADP + O-Phospho-L-homoserine (R01771, EC 2.7.1.39). Catalysed by homoserine kinase: GM3708_617.
5. O-Phospho-L-homoserine <=> L-Threonine. O-Phospho-L-homoserine + H2O <=> L-Threonine + Orthophosphate (R01466, EC 4.2.3.1). Catalysed by threonine synthase: GM3708_3089, GM3708_3421.

## Ornithine-ammonia cycle (module M00978, complete in this genome)
1. Ammonia <=> L-Glutamine. ATP + L-Glutamate + Ammonia <=> ADP + Orthophosphate + L-Glutamine (R00253, EC 6.3.1.2). Catalysed by glutamine synthetase: GM3708_1913, GM3708_2435.
2. L-Glutamine <=> Carbamoyl phosphate. 2 ATP + L-Glutamine + HCO3- + H2O <=> 2 ADP + Orthophosphate + L-Glutamate + Carbamoyl phosphate (R00575, EC 6.3.5.5). Catalysed by carbamoyl-phosphate synthase large subunit: GM3708_3397; carbamoyl-phosphate synthase small subunit: GM3708_1516.
3. Carbamoyl phosphate <=> L-Citrulline. Carbamoyl phosphate + L-Ornithine <=> Orthophosphate + L-Citrulline (R01398, EC 2.1.3.3). Catalysed by ornithine carbamoyltransferase: GM3708_1751.
4. L-Citrulline <=> N-(L-Arginino)succinate. ATP + L-Citrulline + L-Aspartate <=> AMP + Diphosphate + N-(L-Arginino)succinate (R01954, EC 6.3.4.5). Catalysed by argininosuccinate synthase: GM3708_3339.
5. N-(L-Arginino)succinate <=> L-Arginine. N-(L-Arginino)succinate <=> Fumarate + L-Arginine (R01086, EC 4.3.2.1). Catalysed by argininosuccinate lyase: GM3708_1104.
6. L-Arginine <=> CO2 + Ammonia. L-Arginine + 2 H2O <=> L-Ornithine + CO2 + 2 Ammonia (R13308, EC 3.5.3.27). Catalysed by arginine dihydrolase / ornithine cyclodeaminase: GM3708_2477.

## Ornithine biosynthesis, glutamate => ornithine (module M00028, complete in this genome)
1. L-Glutamate <=> N-Acetyl-L-glutamate. Acetyl-CoA + L-Glutamate <=> CoA + N-Acetyl-L-glutamate (R00259, EC 2.3.1.1). Catalysed by glutamate N-acetyltransferase / amino-acid N-acetyltransferase: GM3708_1116.
2. N-Acetyl-L-glutamate <=> N-Acetyl-L-glutamate 5-phosphate. ATP + N-Acetyl-L-glutamate <=> ADP + N-Acetyl-L-glutamate 5-phosphate (R02649, EC 2.7.2.8). Catalysed by acetylglutamate kinase: GM3708_2813.
3. N-Acetyl-L-glutamate 5-phosphate <=> N-Acetyl-L-glutamate 5-semialdehyde. N-Acetyl-L-glutamate 5-semialdehyde + Orthophosphate + NADP+ <=> N-Acetyl-L-glutamate 5-phosphate + NADPH + H+ (R03443, EC 1.2.1.38). Catalysed by N-acetyl-gamma-glutamyl-phosphate reductase: GM3708_533.
4. N-Acetyl-L-glutamate 5-semialdehyde <=> N-Acetylornithine. N-Acetylornithine + 2-Oxoglutarate <=> N-Acetyl-L-glutamate 5-semialdehyde + L-Glutamate (R02283, EC 2.6.1.11). Catalysed by acetylornithine/N-succinyldiaminopimelate aminotransferase: GM3708_681.
5. N-Acetylornithine <=> L-Ornithine. N-Acetylornithine + L-Glutamate <=> L-Ornithine + N-Acetyl-L-glutamate (R02282, EC 2.3.1.35). Catalysed by glutamate N-acetyltransferase / amino-acid N-acetyltransferase: GM3708_1116.

## Guanine ribonucleotide biosynthesis, IMP => GDP,GTP (module M00050, complete in this genome)
1. IMP <=> Xanthosine 5'-phosphate. IMP + NAD+ + H2O <=> Xanthosine 5'-phosphate + NADH + H+ (R01130, EC 1.1.1.205). Catalysed by IMP dehydrogenase: GM3708_1627.
2. Xanthosine 5'-phosphate <=> GMP. ATP + Xanthosine 5'-phosphate + Ammonia <=> AMP + Diphosphate + GMP (R01230, EC 6.3.5.2). Catalysed by GMP synthase (glutamine-hydrolysing): GM3708_770. Alternatively: ATP + Xanthosine 5'-phosphate + L-Glutamine + H2O <=> AMP + Diphosphate + GMP + L-Glutamate (R01231, EC 6.3.5.2). Catalysed by GMP synthase (glutamine-hydrolysing): GM3708_770.
3. GMP <=> GDP. ATP + GMP <=> ADP + GDP (R00332, EC 2.7.4.8). Catalysed by guanylate kinase: GM3708_766.
4. GDP <=> GTP. ATP + GDP <=> ADP + GTP (R00330, EC 2.7.4.6). Catalysed by nucleoside-diphosphate kinase: GM3708_3291.

## Pyrimidine ribonucleotide biosynthesis, UMP => UDP/UTP,CDP/CTP (module M00052, complete in this genome)
1. UMP <=> UDP. ATP + UMP <=> ADP + UDP (R00158, EC 2.7.4.22). Catalysed by uridylate kinase: GM3708_2019.
2. UDP <=> UTP. ATP + UDP <=> ADP + UTP (R00156, EC 2.7.4.6). Catalysed by nucleoside-diphosphate kinase: GM3708_3291.
3. UTP <=> CTP. ATP + UTP + Ammonia <=> ADP + Orthophosphate + CTP (R00571, EC 6.3.4.2). Catalysed by CTP synthase: GM3708_523. Alternatively: ATP + UTP + L-Glutamine + H2O <=> ADP + Orthophosphate + CTP + L-Glutamate (R00573, EC 6.3.4.2). Catalysed by CTP synthase: GM3708_523.
4. CTP <=> CDP. ATP + CDP <=> ADP + CTP (R00570, EC 2.7.4.6). Catalysed by nucleoside-diphosphate kinase: GM3708_3291.

## NAD biosynthesis, aspartate => quinolinate => NAD (module M00115, complete in this genome)
1. L-Aspartate <=> Iminoaspartate. L-Aspartate + Oxygen <=> Iminoaspartate + Hydrogen peroxide (R00481, EC 1.4.3.16). Catalysed by L-aspartate oxidase: GM3708_624.
2. Iminoaspartate <=> Quinolinate. Quinolinate + 2 H2O + Orthophosphate <=> Iminoaspartate + Glycerone phosphate (R04292, EC 2.5.1.72). Catalysed by quinolinate synthase: GM3708_3219.
3. Quinolinate <=> Nicotinate D-ribonucleotide. Nicotinate D-ribonucleotide + Diphosphate + CO2 <=> Quinolinate + 5-Phospho-alpha-D-ribose 1-diphosphate (R03348, EC 2.4.2.19). Catalysed by nicotinate-nucleotide pyrophosphorylase (carboxylating): GM3708_2967.
4. Nicotinate D-ribonucleotide <=> Deamino-NAD+. ATP + Nicotinate D-ribonucleotide <=> Diphosphate + Deamino-NAD+ (R03005, EC 2.7.7.18). Catalysed by nicotinate-nucleotide adenylyltransferase: GM3708_1402.
5. Deamino-NAD+ <=> NAD+. ATP + Deamino-NAD+ + L-Glutamine + H2O <=> AMP + Diphosphate + NAD+ + L-Glutamate (R00257, EC 6.3.5.1). Catalysed by NAD+ synthase (glutamine-hydrolysing): GM3708_1262.

## Coenzyme A biosynthesis, pantothenate => CoA (module M00120, complete in this genome)
1. Pantothenate <=> D-4'-Phosphopantothenate. ATP + Pantothenate <=> ADP + D-4'-Phosphopantothenate (R03018, EC 2.7.1.33). Catalysed by type III pantothenate kinase: GM3708_1589.
2. D-4'-Phosphopantothenate <=> (R)-4'-Phosphopantothenoyl-L-cysteine. CTP + D-4'-Phosphopantothenate + L-Cysteine <=> CMP + Diphosphate + (R)-4'-Phosphopantothenoyl-L-cysteine (R04231, EC 6.3.2.5). Catalysed by phosphopantothenoylcysteine decarboxylase / phosphopantothenate---cysteine ligase: GM3708_3322.
3. (R)-4'-Phosphopantothenoyl-L-cysteine <=> Pantetheine 4'-phosphate. (R)-4'-Phosphopantothenoyl-L-cysteine <=> Pantetheine 4'-phosphate + CO2 (R03269, EC 4.1.1.36). Catalysed by phosphopantothenoylcysteine decarboxylase / phosphopantothenate---cysteine ligase: GM3708_3322.
4. Pantetheine 4'-phosphate <=> Dephospho-CoA. ATP + Pantetheine 4'-phosphate <=> Diphosphate + Dephospho-CoA (R03035, EC 2.7.7.3). Catalysed by pantetheine-phosphate adenylyltransferase: GM3708_2635.
5. Dephospho-CoA <=> CoA. ATP + Dephospho-CoA <=> ADP + CoA (R00130, EC 2.7.1.24). Catalysed by dephospho-CoA kinase: GM3708_713.

## Molybdenum cofactor biosynthesis, GTP => molybdenum cofactor (module M00880, complete in this genome)
1. GTP <=> (8S)-3',8-Cyclo-7,8-dihydroguanosine 5'-triphosphate. GTP + S-Adenosyl-L-methionine + Reduced acceptor <=> (8S)-3',8-Cyclo-7,8-dihydroguanosine 5'-triphosphate + 5'-Deoxyadenosine + L-Methionine + Acceptor (R09394, EC 4.1.99.22). Catalysed by GTP 3',8-cyclase: GM3708_1014.
2. (8S)-3',8-Cyclo-7,8-dihydroguanosine 5'-triphosphate <=> Precursor Z. (8S)-3',8-Cyclo-7,8-dihydroguanosine 5'-triphosphate + H2O <=> Precursor Z + Diphosphate (R11372, EC 4.6.1.17). Catalysed by cyclic pyranopterin monophosphate synthase: GM3708_2334.
3. Precursor Z <=> Molybdopterin. Precursor Z + 2 Thiocarboxy-[sulfur-carrier protein] <=> Molybdopterin + 2 Sulfur-carrier protein (R09395, EC 2.8.1.12). Catalysed by molybdopterin synthase catalytic subunit: GM3708_2748.
4. Molybdopterin <=> Adenylated molybdopterin. ATP + Molybdopterin <=> Diphosphate + Adenylated molybdopterin (R09726, EC 2.7.7.75). Catalysed by molybdopterin adenylyltransferase: GM3708_1242.
5. Adenylated molybdopterin <=> Molybdoenzyme molybdenum cofactor. Adenylated molybdopterin + Molybdate <=> Molybdoenzyme molybdenum cofactor + AMP + H2O (R09735, EC 2.10.1.1). Catalysed by molybdopterin molybdotransferase: GM3708_2565.

## Biotin biosynthesis, BioU pathway, pimeloyl-ACP/CoA => biotin (module M00950, complete in this genome)
1. Pimeloyl-[acyl-carrier protein] <=> 8-Amino-7-oxononanoate. Pimeloyl-[acyl-carrier protein] + L-Alanine <=> 8-Amino-7-oxononanoate + Acyl-carrier protein + CO2 (R10124, EC 2.3.1.47). Catalysed by 8-amino-7-oxononanoate synthase: GM3708_998.
2. New starting compound: Pimeloyl-CoA <=> 8-Amino-7-oxononanoate. Pimeloyl-CoA + L-Alanine <=> 8-Amino-7-oxononanoate + CoA + CO2 (R03210, EC 2.3.1.47). Catalysed by 8-amino-7-oxononanoate synthase: GM3708_998.
3. 8-Amino-7-oxononanoate <=> 8-Amino-7-(carboxyamino)nonanoate. 8-Amino-7-oxononanoate + Protein lysine + CO2 <=> 8-Amino-7-(carboxyamino)nonanoate + [Protein]-(S)-2-amino-6-oxohexanoate (R12935, EC 2.6.1.121). Catalysed by 8-amino-7-oxononanoate carboxylating dehydrogenase: GM3708_446.
4. 8-Amino-7-(carboxyamino)nonanoate <=> Dethiobiotin. 8-Amino-7-(carboxyamino)nonanoate + ATP <=> Dethiobiotin + ADP + Orthophosphate (R12934, EC 6.3.3.3). Catalysed by dethiobiotin synthetase: GM3708_1692.
5. Dethiobiotin <=> Biotin. Dethiobiotin + Sulfur donor + 2 S-Adenosyl-L-methionine + 2 e- + 2 H+ <=> Biotin + 2 L-Methionine + 2 5'-Deoxyadenosine (R01078, EC 2.8.1.6). Catalysed by biotin synthase: GM3708_65.

## Adenine ribonucleotide biosynthesis, IMP => ADP,ATP (module M00049, complete in this genome)
1. IMP <=> N6-(1,2-Dicarboxyethyl)-AMP. GTP + IMP + L-Aspartate <=> GDP + Orthophosphate + N6-(1,2-Dicarboxyethyl)-AMP (R01135, EC 6.3.4.4). Catalysed by adenylosuccinate synthase: GM3708_3108.
2. N6-(1,2-Dicarboxyethyl)-AMP <=> AMP. N6-(1,2-Dicarboxyethyl)-AMP <=> Fumarate + AMP (R01083, EC 4.3.2.2). Catalysed by adenylosuccinate lyase: GM3708_3441.
3. AMP <=> ADP. ATP + AMP <=> 2 ADP (R00127, EC 2.7.4.3). Catalysed by adenylate kinase: GM3708_1393, GM3708_735.
4. ADP <=> ATP. ATP + NDP <=> ADP + Nucleoside triphosphate (R00331, EC 2.7.4.6). Catalysed by nucleoside-diphosphate kinase: GM3708_3291.

## Polyamine biosynthesis, arginine => agmatine => putrescine => spermidine (module M00133, complete in this genome)
1. L-Arginine <=> Agmatine. L-Arginine <=> Agmatine + CO2 (R00566, EC 4.1.1.19). Catalysed by arginine decarboxylase: GM3708_1670.
2. Agmatine <=> Putrescine. Agmatine + H2O <=> Putrescine + Urea (R01157, EC 3.5.3.11). Catalysed by agmatinase: GM3708_1570, GM3708_283.
3. New starting compound: S-Adenosyl-L-methionine <=> S-Adenosylmethioninamine. S-Adenosyl-L-methionine + H+ <=> S-Adenosylmethioninamine + CO2 (R00178, EC 4.1.1.50). Catalysed by S-adenosylmethionine decarboxylase: GM3708_3182.
4. S-Adenosylmethioninamine + Putrescine <=> Spermidine. S-Adenosylmethioninamine + Putrescine <=> 5'-Methylthioadenosine + Spermidine (R01920, EC 2.5.1.16). Catalysed by spermidine synthase: GM3708_150.

## Assimilatory sulfate reduction, sulfate => H2S (module M00176, complete in this genome)
1. Sulfate <=> Adenylyl sulfate. ATP + Sulfate <=> Diphosphate + Adenylyl sulfate (R00529, EC 2.7.7.4). Catalysed by sulfate adenylyltransferase: GM3708_1715.
2. Adenylyl sulfate <=> 3'-Phosphoadenylyl sulfate. ATP + Adenylyl sulfate <=> ADP + 3'-Phosphoadenylyl sulfate (R00509, EC 2.7.1.25). Catalysed by adenylylsulfate kinase: GM3708_2827.
3. 3'-Phosphoadenylyl sulfate <=> Sulfite. Thioredoxin + 3'-Phosphoadenylyl sulfate <=> Thioredoxin disulfide + Sulfite + Adenosine 3',5'-bisphosphate (R02021, EC 1.8.4.8). Catalysed by phosphoadenosine phosphosulfate reductase: GM3708_2255.
4. Sulfite <=> Hydrogen sulfide. Hydrogen sulfide + 6 Oxidized ferredoxin + 3 H2O <=> Sulfite + 6 Reduced ferredoxin + 6 H+ (R00859, EC 1.8.7.1). Catalysed by sulfite reductase (ferredoxin): GM3708_616.

## Glycine cleavage system (module M00621, complete in this genome)
1. Glycine + Lipoylprotein <=> [Protein]-S8-aminomethyldihydrolipoyllysine + CO2 (R03425, EC 1.4.4.2). Catalysed by glycine cleavage system P protein (glycine dehydrogenase): GM3708_3375.
2. [Protein]-S8-aminomethyldihydrolipoyllysine + Tetrahydrofolate <=> Dihydrolipoylprotein + 5,10-Methylenetetrahydrofolate + Ammonia (R04125, EC 2.1.2.10). Catalysed by glycine cleavage system T protein (aminomethyltransferase): GM3708_1918.
3. Dihydrolipoylprotein <=> Lipoylprotein. Dihydrolipoylprotein + NAD+ <=> Lipoylprotein + NADH + H+ (R03815, EC 1.8.1.4). Catalysed by dihydrolipoyl dehydrogenase: GM3708_3063.
4. From the substrate of step 2: Glycine + Tetrahydrofolate <=> Ammonia + 5,10-Methylenetetrahydrofolate. Glycine + Tetrahydrofolate + NAD+ <=> 5,10-Methylenetetrahydrofolate + Ammonia + CO2 + NADH + H+ (R01221, EC 1.4.1.27). Catalysed by glycine cleavage system P protein (glycine dehydrogenase): GM3708_3375; dihydrolipoyl dehydrogenase: GM3708_3063; glycine cleavage system T protein (aminomethyltransferase): GM3708_1918; glycine cleavage system H protein: GM3708_1856.

## Leucine biosynthesis, 2-oxoisovalerate => 2-oxoisocaproate (module M00432, complete in this genome)
1. 3-Methyl-2-oxobutanoic acid + Acetyl-CoA <=> alpha-Isopropylmalate. alpha-Isopropylmalate + CoA <=> Acetyl-CoA + 3-Methyl-2-oxobutanoic acid + H2O (R01213, EC 2.3.3.13). Catalysed by 2-isopropylmalate synthase: GM3708_1331, GM3708_2445.
2. alpha-Isopropylmalate => (2R,3S)-3-Isopropylmalate. alpha-Isopropylmalate <=> 2-Isopropylmaleate + H2O (R03968, EC 4.2.1.33). Catalysed by 3-isopropylmalate/(R)-2-methylmalate dehydratase large subunit: GM3708_1943; 3-isopropylmalate/(R)-2-methylmalate dehydratase small subunit: GM3708_1618. Then: (2R,3S)-3-Isopropylmalate <=> 2-Isopropylmaleate + H2O (R04001, EC 4.2.1.33). Catalysed by 3-isopropylmalate/(R)-2-methylmalate dehydratase large subunit: GM3708_1943; 3-isopropylmalate/(R)-2-methylmalate dehydratase small subunit: GM3708_1618.
3. (2R,3S)-3-Isopropylmalate <=> 4-Methyl-2-oxopentanoate. (2R,3S)-3-Isopropylmalate + NAD+ <=> (2S)-2-Isopropyl-3-oxosuccinate + NADH + H+ (R04426, EC 1.1.1.85). Catalysed by 3-isopropylmalate dehydrogenase: GM3708_2639. Then: 4-Methyl-2-oxopentanoate + CO2 <=> (2S)-2-Isopropyl-3-oxosuccinate (R01652). Non-enzymatic.

## Fatty acid biosynthesis, initiation (module M00082, complete in this genome)
1. Acetyl-CoA <=> Malonyl-CoA. ATP + Acetyl-CoA + HCO3- <=> ADP + Orthophosphate + Malonyl-CoA (R00742, EC 6.4.1.2). Catalysed by acetyl-CoA carboxylase, biotin carboxylase subunit: GM3708_2010; acetyl-CoA carboxylase carboxyl transferase subunit alpha: GM3708_3191; acetyl-CoA carboxylase carboxyl transferase subunit beta: GM3708_3367; acetyl-CoA carboxylase biotin carboxyl carrier protein: GM3708_1349.
2. Malonyl-CoA <=> Malonyl-[acyl-carrier protein]. Malonyl-CoA + Acyl-carrier protein <=> CoA + Malonyl-[acyl-carrier protein] (R01626, EC 2.3.1.39). Catalysed by [acyl-carrier-protein] S-malonyltransferase: GM3708_2760.
3. From the substrate of step 1: Acetyl-CoA <=> Acetyl-[acyl-carrier protein]. Reaction R01624. No gene is listed for this step.
4. Acetyl-[acyl-carrier protein] + Malonyl-[acyl-carrier protein] <=> Acetoacetyl-[acp]. Reaction R04355 (GM3708_3137, GM3708_325), as in step 1 of module M00083.
Alternative to steps 3-4: Acetyl-CoA + Malonyl-[acyl-carrier protein] <=> Acetoacetyl-[acp]. Acetyl-CoA + Malonyl-[acyl-carrier protein] <=> Acetoacetyl-[acp] + CoA + CO2 (R10707, EC 2.3.1.180). Catalysed by 3-oxoacyl-[acyl-carrier-protein] synthase III: GM3708_973.

## dTDP-L-Rha biosynthesis, Glc-1P => dTDP-L-Rha (module M00793, complete in this genome)
1. D-Glucose 1-phosphate <=> dTDP-glucose. dTTP + D-Glucose 1-phosphate <=> Diphosphate + dTDP-glucose (R02328, EC 2.7.7.24). Catalysed by glucose-1-phosphate thymidylyltransferase: GM3708_2582.
2. dTDP-glucose <=> dTDP-4-oxo-6-deoxy-D-glucose. dTDP-glucose <=> dTDP-4-oxo-6-deoxy-D-glucose + H2O (R06513, EC 4.2.1.46). Catalysed by dTDP-glucose 4,6-dehydratase: GM3708_2745.
3. dTDP-4-oxo-6-deoxy-D-glucose <=> dTDP-4-dehydro-beta-L-rhamnose (R06514, EC 5.1.3.13). Catalysed by dTDP-4-dehydrorhamnose 3,5-epimerase: GM3708_2584.
4. dTDP-4-dehydro-beta-L-rhamnose <=> dTDP-L-rhamnose. dTDP-L-rhamnose + NADP+ <=> dTDP-4-dehydro-beta-L-rhamnose + NADPH + H+ (R02777, EC 1.1.1.133). Catalysed by dTDP-4-dehydrorhamnose reductase: GM3708_2583.

## Lipoic acid biosynthesis, plants and bacteria, octanoyl-ACP => dihydrolipoyl-E2/H (module M00881, complete in this genome)
1. Octanoyl-[acp] <=> [Lipoyl-carrier protein E2]-N6-octanoyl-L-lysine. Octanoyl-[acp] + Lipoyl-carrier protein E2 <=> [Lipoyl-carrier protein E2]-N6-octanoyl-L-lysine + Acyl-carrier protein (R12427, EC 2.3.1.181). Catalysed by lipoyl(octanoyl) transferase: GM3708_26.
2. [Lipoyl-carrier protein E2]-N6-octanoyl-L-lysine <=> Enzyme N6-(dihydrolipoyl)lysine. [Lipoyl-carrier protein E2]-N6-octanoyl-L-lysine + [Fe-S] cluster scaffold protein carrying a [4Fe-4S]2+ cluster + 2 S-Adenosyl-L-methionine + 2 Reduced [2Fe-2S] ferredoxin + 8 H+ <=> Enzyme N6-(dihydrolipoyl)lysine + [Fe-S] cluster scaffold protein + 2 Hydrogen sulfide + 4 Fe2+ + 2 L-Methionine + 2 5'-Deoxyadenosine + 2 Oxidized [2Fe-2S] ferredoxin (R12423, EC 2.8.1.8). Catalysed by lipoyl synthase: GM3708_142, GM3708_561.
3. From the substrate of step 1: Octanoyl-[acp] <=> [Glycine cleavage system H]-N6-octanoyl-L-lysine. Octanoyl-[acp] + Glycine cleavage system H <=> [Glycine cleavage system H]-N6-octanoyl-L-lysine + Acyl-carrier protein (R12428, EC 2.3.1.181). Catalysed by lipoyl(octanoyl) transferase: GM3708_26.
4. [Glycine cleavage system H]-N6-octanoyl-L-lysine <=> Dihydrolipoylprotein. [Glycine cleavage system H]-N6-octanoyl-L-lysine + [Fe-S] cluster scaffold protein carrying a [4Fe-4S]2+ cluster + 2 S-Adenosyl-L-methionine + 2 Reduced [2Fe-2S] ferredoxin + 8 H+ <=> Dihydrolipoylprotein + [Fe-S] cluster scaffold protein + 2 Hydrogen sulfide + 4 Fe2+ + 2 L-Methionine + 2 5'-Deoxyadenosine + 2 Oxidized [2Fe-2S] ferredoxin (R12424, EC 2.8.1.8). Catalysed by lipoyl synthase: GM3708_142, GM3708_561.

## GDP-DDmanHep biosynthesis, sedoheptulose-7P => GDP-DDmanHep (module M01028, complete in this genome)
1. Sedoheptulose 7-phosphate <=> D-glycero-alpha-D-manno-Heptose 7-phosphate (R09769, EC 5.3.1.28). Catalysed by D-sedoheptulose 7-phosphate isomerase: GM3708_2007.
2. D-glycero-alpha-D-manno-Heptose 7-phosphate <=> D-glycero-alpha-D-manno-Heptose 1,7-bisphosphate. D-glycero-alpha-D-manno-Heptose 7-phosphate + ATP <=> D-glycero-alpha-D-manno-Heptose 1,7-bisphosphate + ADP (R09770, EC 2.7.1.168). Catalysed by D-glycero-alpha-D-manno-heptose-7-phosphate kinase: GM3708_2935.
3. D-glycero-alpha-D-manno-Heptose 1,7-bisphosphate <=> D-glycero-alpha-D-manno-Heptose 1-phosphate. D-glycero-alpha-D-manno-Heptose 1,7-bisphosphate + H2O <=> D-glycero-alpha-D-manno-Heptose 1-phosphate + Orthophosphate (R09771, EC 3.1.3.83). Catalysed by D-glycero-D-manno-heptose 1,7-bisphosphate phosphatase: GM3708_3476.
4. D-glycero-alpha-D-manno-Heptose 1-phosphate <=> GDP-D-glycero-alpha-D-manno-heptose. D-glycero-alpha-D-manno-Heptose 1-phosphate + GTP <=> GDP-D-glycero-alpha-D-manno-heptose + Diphosphate (R09772, EC 2.7.7.71). Catalysed by D-glycero-alpha-D-manno-heptose 1-phosphate guanylyltransferase: GM3708_2173.

## Zeaxanthin biosynthesis, lycopene => beta-carotene => zeaxanthin (module M01045, complete in this genome)
1. Lycopene <=> gamma-Carotene (R05341, EC 5.5.1.19). Catalysed by lycopene cyclase CruA: GM3708_798; lycopene cyclase CruP: GM3708_2909.
2. gamma-Carotene <=> beta-Carotene (R03824, EC 5.5.1.19). Catalysed by lycopene cyclase CruA: GM3708_798; lycopene cyclase CruP: GM3708_2909.
3. beta-Carotene => beta-Cryptoxanthin. beta-Carotene + 2 Reduced ferredoxin + H+ + Oxygen <=> beta-Cryptoxanthin + 2 Oxidized ferredoxin + H2O (R07558, EC 1.14.13.-). Catalysed by beta-carotene hydroxylase: GM3708_2794.
4. beta-Cryptoxanthin => Zeaxanthin. beta-Cryptoxanthin + 2 Reduced ferredoxin + H+ + Oxygen <=> Zeaxanthin + 2 Oxidized ferredoxin + H2O (R07559, EC 1.14.13.-). Catalysed by beta-carotene hydroxylase: GM3708_2794.

## C10-C20 isoprenoid biosynthesis, bacteria (module M00364, complete in this genome)
1. Dimethylallyl diphosphate + Isopentenyl diphosphate <=> Geranyl diphosphate. Dimethylallyl diphosphate + Isopentenyl diphosphate <=> Diphosphate + Geranyl diphosphate (R01658, EC 2.5.1.1). Catalysed by geranylgeranyl diphosphate synthase, type II: GM3708_2716.
2. Geranyl diphosphate + Isopentenyl diphosphate <=> trans,trans-Farnesyl diphosphate. Geranyl diphosphate + Isopentenyl diphosphate <=> Diphosphate + trans,trans-Farnesyl diphosphate (R02003, EC 2.5.1.10). Catalysed by geranylgeranyl diphosphate synthase, type II: GM3708_2716.
3. trans,trans-Farnesyl diphosphate + Isopentenyl diphosphate <=> Geranylgeranyl diphosphate. trans,trans-Farnesyl diphosphate + Isopentenyl diphosphate <=> Diphosphate + Geranylgeranyl diphosphate (R02061, EC 2.5.1.29). Catalysed by geranylgeranyl diphosphate synthase, type II: GM3708_2716.

## Proline biosynthesis, glutamate => proline (module M00015, complete in this genome)
1. L-Glutamate <=> L-Glutamyl 5-phosphate. ATP + L-Glutamate <=> ADP + L-Glutamyl 5-phosphate (R00239, EC 2.7.2.11). Catalysed by glutamate 5-kinase: GM3708_2304.
2. L-Glutamyl 5-phosphate <=> L-Glutamate 5-semialdehyde. L-Glutamate 5-semialdehyde + Orthophosphate + NADP+ <=> L-Glutamyl 5-phosphate + NADPH + H+ (R03313, EC 1.2.1.41). Catalysed by glutamate-5-semialdehyde dehydrogenase: GM3708_71, GM3708_923.
3. L-Glutamate 5-semialdehyde <=> (S)-1-Pyrroline-5-carboxylate. L-Glutamate 5-semialdehyde <=> (S)-1-Pyrroline-5-carboxylate + H2O (R03314). Non-enzymatic.
4. (S)-1-Pyrroline-5-carboxylate <=> L-Proline. L-Proline + NADP+ <=> (S)-1-Pyrroline-5-carboxylate + NADPH + H+ (R01251, EC 1.5.1.2). Catalysed by pyrroline-5-carboxylate reductase: GM3708_1389.

## Glycogen biosynthesis, glucose-1P => glycogen/starch (module M00854, complete in this genome)
1. D-Glucose 1-phosphate <=> UDP-glucose. Reaction R00289. No gene is listed for this step.
2. UDP-glucose <=> Amylose. Reaction R00292. No gene is listed for this step.
3. From the substrate of step 1: D-Glucose 1-phosphate <=> ADP-glucose. ATP + D-Glucose 1-phosphate <=> Diphosphate + ADP-glucose (R00948, EC 2.7.7.27). Catalysed by glucose-1-phosphate adenylyltransferase: GM3708_2563.
4. ADP-glucose <=> Amylose. ADP-glucose + Amylose <=> ADP + Amylose (R02421, EC 2.4.1.21). Catalysed by starch synthase: GM3708_2243, GM3708_2788.
5. Amylose <=> Starch (R02110, EC 2.4.1.18). Catalysed by 1,4-alpha-glucan branching enzyme: GM3708_1681, GM3708_490; 1,4-alpha-glucan branching enzyme: GM3708_2991.

## GDP-Man biosynthesis, Fru-6P => GDP-Man (module M01000, complete in this genome)
1. D-Fructose 6-phosphate <=> D-Mannose 6-phosphate. D-Mannose 6-phosphate <=> D-Fructose 6-phosphate (R00772, EC 5.3.1.8). Catalysed by mannose-6-phosphate isomerase: GM3708_1777, GM3708_3221.
2. D-Mannose 6-phosphate <=> D-Mannose 1-phosphate (R01818, EC 5.4.2.8). Catalysed by mannose-1-phosphate guanylyltransferase / phosphomannomutase: GM3708_3440.
3. D-Mannose 1-phosphate <=> GDP-mannose. GTP + D-Mannose 1-phosphate <=> Diphosphate + GDP-mannose (R00885, EC 2.7.7.13). Catalysed by mannose-1-phosphate guanylyltransferase: GM3708_3157; mannose-1-phosphate guanylyltransferase: GM3708_1239; mannose-1-phosphate guanylyltransferase / phosphomannomutase: GM3708_3440.

## Cysteine biosynthesis, serine => cysteine (module M00021, complete in this genome)
1. L-Serine <=> O-Acetyl-L-serine. L-Serine + Acetyl-CoA <=> O-Acetyl-L-serine + CoA (R00586, EC 2.3.1.30). Catalysed by serine O-acetyltransferase: GM3708_418.
2. O-Acetyl-L-serine + Hydrogen sulfide <=> L-Cysteine. O-Acetyl-L-serine + Hydrogen sulfide <=> L-Cysteine + Acetate (R00897, EC 2.5.1.47). Catalysed by cysteine synthase: GM3708_1623, GM3708_2683.

## Assimilatory nitrate reduction, nitrate => ammonia (module M00531, complete in this genome)
1. Nitrate <=> Nitrite. Nitrite + H2O + 2 Oxidized ferredoxin <=> Nitrate + 2 Reduced ferredoxin (R00791, EC 1.7.7.2). Catalysed by ferredoxin-nitrate reductase: GM3708_1155.
2. Nitrite <=> Ammonia. Ammonia + 2 H2O + 6 Oxidized ferredoxin <=> Nitrite + 6 Reduced ferredoxin + 6 H+ (R00790, EC 1.7.7.1). Catalysed by ferredoxin-nitrite reductase: GM3708_1114, GM3708_2695.

## CAM (Crassulacean acid metabolism), dark (module M00168, complete in this genome)
1. Phosphoenolpyruvate + CO2 <=> Oxaloacetate. Orthophosphate + Oxaloacetate <=> H2O + Phosphoenolpyruvate + CO2 (R00345, EC 4.1.1.31). Catalysed by phosphoenolpyruvate carboxylase: GM3708_1979.
2. Oxaloacetate <=> (S)-Malate. (S)-Malate + NAD+ <=> Oxaloacetate + NADH + H+ (R00342, EC 1.1.1.37). Catalysed by malate dehydrogenase: GM3708_3239.

## Proline degradation, proline => glutamate (module M00970, complete in this genome)
1. L-Proline <=> (S)-1-Pyrroline-5-carboxylate. L-Proline + Quinone <=> (S)-1-Pyrroline-5-carboxylate + Hydroquinone (R01253, EC 1.5.5.2). Catalysed by RHH-type transcriptional regulator, proline utilization regulon repressor / proline dehydrogenase / delta 1-pyrroline-5-carboxylate dehydrogenase: GM3708_387.
